De Novo Triacylglycerol Biosynthesis TG(16:0/20:4(5Z,8Z,11Z,14Z)/18:4(6Z,9Z,12Z,15Z)) (SMP0018015, PW018890)

Organism: Homo sapiens
Category: Metabolite Pathway / Metabolic

Steps
1. NADH + Dihydroxyacetone phosphate + Hydrogen Ion => NAD + Glycerol 3-phosphate; catalyst: Glycerol-3-phosphate dehydrogenase [NAD(+)], cytoplasmic (GPD1)
2. Palmityl-CoA + Glycerol 3-phosphate => Coenzyme A + LPA(16:0/0:0); catalyst: Glycerol-3-phosphate acyltransferase 1, mitochondrial (GPAM)
3. Arachidonyl-CoA + LPA(16:0/0:0) => Coenzyme A + PA(16:0/20:4(5Z,8Z,11Z,14Z)); catalyst: 1-acyl-sn-glycerol-3-phosphate acyltransferase alpha (AGPAT1)
4. Water + PA(16:0/20:4(5Z,8Z,11Z,14Z)) => DG(16:0/20:4(5Z,8Z,11Z,14Z)/0:0) + Phosphate; catalyst: Phosphatidate phosphatase LPIN1 (LPIN1)
5. DG(16:0/20:4(5Z,8Z,11Z,14Z)/0:0) + Stearidonoyl-CoA => Coenzyme A + TG(16:0/20:4(5Z,8Z,11Z,14Z)/18:4(6Z,9Z,12Z,15Z)); catalyst: Diacylglycerol O-acyltransferase 1 (DGAT1)

Linked pathways
Glycolysis via Dihydroxyacetone phosphate

Proteins
Glycerol-3-phosphate acyltransferase 1, mitochondrial (GPAM, Q9HCL2); Glycerol-3-phosphate dehydrogenase [NAD(+)], cytoplasmic (GPD1, P21695); 1-acyl-sn-glycerol-3-phosphate acyltransferase alpha (AGPAT1, Q99943); Diacylglycerol O-acyltransferase 1 (DGAT1, O75907); Phosphatidate phosphatase LPIN1 (LPIN1, Q14693)

Metabolites
Arachidonyl-CoA; Coenzyme A; DG(16:0/20:4(5Z,8Z,11Z,14Z)/0:0); Dihydroxyacetone phosphate; Glycerol 3-phosphate; Hydrogen Ion; LPA(16:0/0:0); NAD; NADH; PA(16:0/20:4(5Z,8Z,11Z,14Z)); Palmityl-CoA; Phosphate; Stearidonoyl-CoA; TG(16:0/20:4(5Z,8Z,11Z,14Z)/18:4(6Z,9Z,12Z,15Z)); Water

Description
A triglyceride (TG, triacylglycerol, TAG, or triacylglyceride) is an ester derived from glycerol and three fatty acids. Triglycerides are the main constituents of body fat in humans and other animals, as well as vegetable fat. They are also present in the blood to enable the bidirectional transference of adipose fat and blood glucose from the liver, and are a major component of human skin oils. (Wikipedia) De novo biosynthesis of triglycerides is also known as the phosphatidic acid pathway, and it is mainly associated with the liver and adipose tissue. All membrane-localized enzymes are coloured dark green in the image. First, dihydroxyacetone phosphate (or glycerone phosphate) from glycolysis is used by the cytosolic enzyme glycerol-3-phosphate dehydrogenase [NAD(+)] to synthesize sn-glycerol 3-phosphate. Second, the mitochondrial outer membrane enzyme glycerol-3-phosphate acyltransferase esterifies an acyl-group to the sn-1 position of sn-glycerol 3-phosphate to form 1-acyl-sn-glycerol 3-phosphate (lysophosphatidic acid or LPA). The next three steps are localized to the endoplasmic reticulum membrane. The enzyme 1-acyl-sn-glycerol-3-phosphate acyltransferase converts LPA into phosphatidic acid (1,2-diacyl-sn-glycerol 3-phosphate) by esterifying an acyl-group to the sn-2 position of the glycerol backbone. Next, magnesium-dependent phosphatidate phosphatase catalyzes the conversion of phosphatidic acid into diacylglycerol. Last, the enzyme diacylglycerol O-acyltransferase synthesizes triacylglycerol from diacylglycerol and a fatty acyl-CoA.

References
PMID 18238778, PMID 21873652, PMID 16214399, PMID 8944226, PMID 24549054, PMID 7772607, PMID 14702039, PMID 17974005